AGORA2 Escherichia coli KTE4: Glycolysis/gluconeogenesis
Organism: Escherichia coli KTE4
38 reactions and 76 genes.

reaction | equation | compartment | EC | gene rule | PMID
6-phospho-beta-glucosidase | H2O + Salicin 6-phosphate -> 2-(Hydroxymethyl)phenol + D-Glucose 6-phosphate | cytosol | 3.2.1.86 | WCC_RS03455 or WP_001513928.1 or WCC_RS08140 or WCC_RS14680 or WP_000078750.1 or WP_001350137.1 or WP_000643257.1 or WP_000012592.1 | -
alpha-D-Glucose 6-phosphate ketol-isomerase | D-Glucose 6-phosphate <-> beta-D-glucose 6-phosphate | cytosol | 5.3.1.9 | WP_000789981.1 or WCC_RS01820 | -
beta-D-Glucose 6-phosphate ketol-isomerase | beta-D-glucose 6-phosphate <-> D-Fructose 6-phosphate | cytosol | 5.3.1.9 | WP_000789981.1 or WCC_RS01820 | -
Phosphofructokinase | ATP + D-Fructose 6-phosphate -> ADP + D-Fructose 1,6-bisphosphate + H+ | cytosol | 2.7.1.11 | 1169325.3.2070_23.peg or 1169325.3.4484_22.peg | -
Fructose-Bisphosphate Aldolase | D-Fructose 1,6-bisphosphate <-> Dihydroxyacetone phosphate + Glyceraldehyde 3-phosphate | cytosol | 4.1.2.13 | 1169325.3.2474_4.peg or 1169325.3.3296_5.peg or 1169325.3.4024_5.peg | -
Triose-Phosphate Isomerase | Dihydroxyacetone phosphate <-> Glyceraldehyde 3-phosphate | cytosol | 5.3.1.1 | 1169325.3.4487_45.peg | -
Glyceraldehyde-3-Phosphate Dehydrogenase | Glyceraldehyde 3-phosphate + NAD+ + phosphate <-> 3-Phospho-D-glyceroyl phosphate + H+ + NADH | cytosol | 1.2.1.12, 1.2.1.59 | 1169325.3.1806_11.peg | -
Acylphosphatase | 3-Phospho-D-glyceroyl phosphate + H2O -> 3-Phospho-D-glycerate + H+ + phosphate | cytosol | 3.6.1.7 | WCC_RS17510 | -
Phosphoglycerate Kinase | 3-Phospho-D-glycerate + ATP <-> 3-Phospho-D-glyceroyl phosphate + ADP | cytosol | 2.7.2.3 | 1169325.3.3297_30.peg | -
Diphosphoglyceromutase | 3-Phospho-D-glyceroyl phosphate <-> 2,3-bisphosphonato-D-glycerate(5-) + H+ | cytosol | 5.4.2.4 | WCC_RS12255 | -
Phosphoglycerate Mutase | D-Glycerate 2-phosphate <-> 3-Phospho-D-glycerate | cytosol | 5.4.2.1, 5.4.2.11, 5.4.2.12 | 1169325.3.1027_33.peg or 1169325.3.300_33.peg | -
Fructose-Bisphosphatase | D-Fructose 1,6-bisphosphate + H2O -> D-Fructose 6-phosphate + phosphate | cytosol | 3.1.3.11 | 1169325.3.3306_10.peg or 1169325.3.4493_10.peg or 1169325.3.4920_8.peg | -
Glucose-6-Phosphate Isomerase | D-Glucose 6-phosphate <-> D-Fructose 6-phosphate | cytosol | 5.3.1.9 | 1169325.3.4602_27.peg | -
phosphoglucomutase | beta D-Glucose 1-phosphate <-> beta-D-glucose 6-phosphate | cytosol | 5.4.2.2 | (WP_000775761.1 or WCC_RS15380) or (WCC_RS15380 or WP_000775761.1) | -
Phosphoglucomutase | D-Glucose 1-phosphate <-> D-Glucose 6-phosphate | cytosol | 5.4.2.2, 5.4.2.5, 5.4.2.8 | (WCC_RS19000 or WP_001295873.1) or (WCC_RS15380 or WP_000775761.1) | -
Salicin 6 phosphate glucohydrolase | H2O + Salicin 6-phosphate -> 2-(Hydroxymethyl)phenol + beta-D-glucose 6-phosphate | cytosol | 3.2.1.86 | WCC_RS09175 or (WP_000078750.1 or WP_001350137.1 or WP_000643257.1 or WP_000012592.1 or WCC_RS03455 or WCC_RS08140 or WP_001513928.1 or WCC_RS14680) or (WP_000078750.1 or WP_001350137.1 or WP_000012592.1 or WP_000643257.1 or WCC_RS08140 or WP_001513928.1 or WCC_RS03455 or WCC_RS14680) | -
Arbutin 6-phosphate glucohydrolase | Arbutin 6-phosphate + H2O -> D-Glucose 6-phosphate + Hydroquinone | cytosol | 3.2.1.86 | WCC_RS03455 or WP_001513928.1 or WCC_RS08140 or WCC_RS14680 or WP_000078750.1 or WP_001350137.1 or WP_000643257.1 or WP_000012592.1 | -
Arbutin 6-phosphate glucohydrolase | Arbutin 6-phosphate + H2O -> beta-D-glucose 6-phosphate + Hydroquinone | cytosol | 3.2.1.86 | WCC_RS09175 or (WCC_RS14680 or WCC_RS03455 or WCC_RS08140 or WP_001513928.1 or WP_000643257.1 or WP_000012592.1 or WP_001350137.1 or WP_000078750.1) or (WCC_RS14680 or WCC_RS03455 or WP_001513928.1 or WCC_RS08140 or WP_000643257.1 or WP_000012592.1 or WP_001350137.1 or WP_000078750.1) | -
alpha-D-Hexose 1-phosphate 1,6-phosphomutase | alpha-D-Hexose 1-phosphate <-> alpha-D-Hexose 6-phosphate | cytosol | - | WCC_RS15380 or WP_000775761.1 | -
alcohol dehydrogenase (ethanol) | Ethanol + NAD+ <-> Acetaldehyde + H+ + NADH | cytosol | 1.1.1.1, 1.1.1.71 | (WCC_RS02630 or WP_000135343.1 or WP_001058819.1 or WP_000234743.1 or WP_000737377.1 or WCC_RS16015 or WCC_RS19060 or WP_000645197.1 or WCC_RS20505 or WCC_RS00160 or WCC_RS04095 or WP_001350789.1 or WCC_RS14880) or (WP_001058819.1 or WCC_RS02630 or WP_000135343.1 or WP_000234743.1 or WP_000645197.1 or WCC_RS20505 or WCC_RS16015 or WP_000737377.1 or WCC_RS19060 or WP_001350789.1 or WCC_RS14880 or WCC_RS00160 or WCC_RS04095) | -
Aldehyde Dehydrogenase (Acetaldehyde, NAD) | Acetaldehyde + H2O + NAD+ -> Acetate + 2 H+ + NADH | cytosol | 1.2.1.3, 1.2.1.5 | WP_000183978.1 or WP_000997839.1 or WP_000115979.1 or WP_000153502.1 | -
Acetyl Coenzyme A Synthetase | Acetate + ATP + CoA -> Acetyl-CoA + AMP + Diphosphate | cytosol | 6.2.1.1 | WCC_RS01520 or WP_000078225.1 | -
pyruvate dehydrogenase (dihydrolipoamide) reversible | S-Acetyldihydrolipoamide + CoA <-> Acetyl-CoA + dihydrolipoamide | cytosol | 2.3.1.12 | WCC_RS21570 | -
pyruvate dehydrogenase (dihydrolipoamide dehydrogenase) | dihydrolipoamide + NAD+ -> H+ + lipoamide + NADH | cytosol | 1.8.1.4 | WCC_RS21565 or WCC_RS01635 or WCC_RS21565 or WCC_RS20645 | -
aldehyde dehydrogenase D glyceraldehyde NAD | D-Glyceraldehyde + H2O + NAD+ -> D-glycerate + 2 H+ + NADH | cytosol | - | WP_000183978.1 or WP_000997839.1 or WP_000115979.1 or WP_000153502.1 | -
6-phospho-beta-glucosidase | 6-Phospho-beta-D-glucosyl-(1,4)-D-glucose + H2O -> D-Glucose 6-phosphate + D-glucose | cytosol | 3.2.1.86 | (WP_000643257.1 or WP_000012592.1 or WP_000078750.1 or WP_001350137.1 or WCC_RS14680 or WCC_RS03455 or WP_001513928.1 or WCC_RS08140) or (WCC_RS03455 or WCC_RS08140 or WP_001513928.1 or WCC_RS14680 or WP_000078750.1 or WP_001350137.1 or WP_000643257.1 or WP_000012592.1) | -
aldose 1-epimerase (glucose), reversible | beta D-glucose <-> D-glucose | cytosol | 5.1.3.3 | (WCC_RS18740 or WCC_RS02615) or WCC_RS18725 | -
Hexokinase (D-Glucose:ATP) | ATP + D-glucose -> ADP + D-Glucose 6-phosphate + H+ | cytosol | 2.7.1.1, 2.7.1.2 | WCC_RS10545 or WP_000170355.1 | -
Enolase | D-Glycerate 2-phosphate <-> H2O + Phosphoenolpyruvate | cytosol | 4.2.1.11 | 1169325.3.3134_3.peg | -
Pyruvate Kinase | ADP + H+ + Phosphoenolpyruvate -> ATP + Pyruvate | cytosol | 2.7.1.40 | 1169325.3.2023_36.peg or 1169325.3.2202_36.peg | -
L-Lactate Dehydrogenase | L-lactate + NAD+ <-> H+ + NADH + Pyruvate | cytosol | 1.1.1.27 | WCC_RS04025 or WCC_RS04025 | -
phosphoenolpyruvate synthase | ATP + H2O + Pyruvate -> AMP + 2 H+ + Phosphoenolpyruvate + phosphate | cytosol | 2.7.9.2 | WCC_RS13990 or WP_000069409.1 | -
fructose-1-phosphate kinase | ATP + D-Fructose 1-phosphate -> ADP + D-Fructose 1,6-bisphosphate + H+ | cytosol | 2.7.1.56 | (unknown gene and (WCC_RS11680 or WP_000091263.1)) or (WP_000053414.1 or WCC_RS18735) | -
Glucose-1-phosphatase, irreversible | D-Glucose 1-phosphate + H2O -> D-glucose + phosphate | cytosol | - | WCC_RS17385 or WCC_RS17380 | -
glucose-1-phosphate adenylyltransferase | ATP + D-Glucose 1-phosphate + H+ -> ADP alpha-D-glucoside(2-) + Diphosphate | cytosol | 2.7.7.27 | (WCC_RS04925 or WP_000253971.1) and unknown gene | -
ATPD-glucose 6-phosphotransferase | ATP + beta D-glucose -> ADP + beta-D-glucose 6-phosphate + H+ | cytosol | 2.7.1.1 | WP_000170355.1 or WCC_RS10545 | -
3-Phospho-D-erythronate hydro-lyase | 3-Phospho-D-erythronate <-> H2O + Phosphoenol-4-deoxy-3-tetrulosonate | cytosol | - | WCC_RS11210 or WP_001255587.1 | -
Phosphofructokinase | ATP + D-Tagatose 6-phosphate -> ADP + H+ + D-Tagatose 1,6-biphosphate | cytosol | 2.7.1.11 | (unknown gene and (WP_000091263.1 or WCC_RS11680)) or WCC_RS02445 or (WP_000053414.1 or WCC_RS18735) | -

Genes: WCC_RS03455, WP_001513928.1, WCC_RS08140, WCC_RS14680, WP_000078750.1, WP_001350137.1, WP_000643257.1, WP_000012592.1, WCC_RS09175, WCC_RS01520, WP_000078225.1, WCC_RS17510, WCC_RS15380, WP_000775761.1, WCC_RS02630, WP_000135343.1, WP_001058819.1, WP_000234743.1, WP_000737377.1, WCC_RS16015, WCC_RS19060, WP_000645197.1, WCC_RS20505, WCC_RS00160, WCC_RS04095, WP_001350789.1, WCC_RS14880, WP_000183978.1, WP_000997839.1, WP_000115979.1, WP_000153502.1, WCC_RS12255, 1169325.3.3134_3.peg, 1169325.3.2474_4.peg, 1169325.3.3296_5.peg, 1169325.3.4024_5.peg, 1169325.3.3306_10.peg, 1169325.3.4493_10.peg, 1169325.3.4920_8.peg, WCC_RS11680, WP_000091263.1, WP_000053414.1, WCC_RS18735, WCC_RS17385, WCC_RS17380, WP_000789981.1, WCC_RS01820, WCC_RS18740, WCC_RS02615, WCC_RS18725, 1169325.3.1806_11.peg, WCC_RS04925, WP_000253971.1, WCC_RS10545, WP_000170355.1, WCC_RS04025, WCC_RS21570, WCC_RS21565, WCC_RS01635, WCC_RS20645, WCC_RS11210, WP_001255587.1, 1169325.3.2070_23.peg, 1169325.3.4484_22.peg, WCC_RS02445, 1169325.3.4602_27.peg, 1169325.3.3297_30.peg, 1169325.3.1027_33.peg, 1169325.3.300_33.peg, WCC_RS19000, WP_001295873.1, WCC_RS13990, WP_000069409.1, 1169325.3.2023_36.peg, 1169325.3.2202_36.peg, 1169325.3.4487_45.peg